Tryptophan metabolism in Escherichia coli 99 0678
Subsystem of AGORA2 Escherichia coli 99 0678, a genome-scale metabolic model of Escherichia coli 99 0678, version 2.01. It holds 18 reactions and 27 genes.

reaction | equation | compartment | EC | gene rule | PMID
5HLTDL: 5-Hydroxy-L-Tryptophan Decarboxy-Lyase | 5-hydroxy-L-tryptophan + H+ → CO2 + Serotonin | cytosol | 4.1.1.28 | WP_001005582.1 or BD10_RS01540 | -
5HXKYNDCL: 5-Hydroxykynurenamine Decarboxy-Lyase | 5-hydroxykynurenine + H+ → 5-Hydroxykynurenamine + CO2 | cytosol | 4.1.1.28 | BD10_RS01540 or WP_001005582.1 | -
ACACT1r: Acetyl Coenzyme A C-Acetyltransferase | 2 Acetyl-CoA ⇌ Acetoacetyl-CoA + CoA | cytosol | 2.3.1.9 | (BD10_RS09150 or BD10_RS02115 or WP_000531969.1 or WP_000438736.1) or (BD10_RS06715 or WP_000656027.1 or BD10_RS02115 or BD10_RS09150) | -
ANS: anthranilate synthase | chorismate + L-glutamine → anthranilate + L-glutamate + H+ + Pyruvate | cytosol | 4.1.3.27 | 1005422.3.1990_2_5.peg or 1005422.3.1991_1.peg | -
ANPRT: anthranilate phosphoribosyltransferase | anthranilate + 5-Phospho-alpha-D-ribose 1-diphosphate → Diphosphate + N-(5-Phospho-D-ribosyl)anthranilate | cytosol | 2.4.2.18 | 1005422.3.1990_2_5.peg | -
PRAI: phosphoribosylanthranilate isomerase | N-(5-Phospho-D-ribosyl)anthranilate ⇌ 1-(2-Carboxyphenylamino)-1-deoxy-D-ribulose 5-phosphate | cytosol | 5.3.1.24 | 1005422.3.1989_9_6.peg | -
IGPS: indole-3-glycerol-phosphate synthase | 1-(2-Carboxyphenylamino)-1-deoxy-D-ribulose 5-phosphate + H+ → C-(3-Indolyl)-glycerol 3-phosphate + CO2 + H2O | cytosol | 4.1.1.48 | 1005422.3.1989_9_6.peg | -
TRPS1: tryptophan synthase (indoleglycerol phosphate) | C-(3-Indolyl)-glycerol 3-phosphate + L-serine → Glyceraldehyde 3-phosphate + H2O + L-tryptophan | cytosol | 4.2.1.20 | 1005422.3.1987_10.peg or 1005422.3.1988_11.peg | -
TRPS3r: (1S,2R)-1-C-(indol-3-yl)glycerol 3-phosphate | C-(3-Indolyl)-glycerol 3-phosphate ⇌ Glyceraldehyde 3-phosphate + Indole | cytosol | 4.2.1.20 | (BD10_RS14845 and BD10_RS14840) or BD10_RS20345 | -
TRPS2: tryptophan synthase (indole) | Indole + L-serine → H2O + L-tryptophan | cytosol | 4.2.1.122, 4.2.1.20 | (BD10_RS14840 and BD10_RS14845) or BD10_RS20345 | -
LTDCL: L-Tryptophan Decarboxy-Lyase | H+ + L-tryptophan → CO2 + Tryptamine | cytosol | 4.1.1.28 | WP_001005582.1 or BD10_RS01540 | -
L_TRPCOO: Tryptophan 2-monooxygenase | O2 + L-tryptophan → CO2 + H2O + Indole-3-acetamide | cytosol | 1.13.12.3 | - | -
TRPAS2i: Tryptophanase (L-tryptophan) irreversible | H2O + L-tryptophan → Indole + Ammonium + Pyruvate | cytosol | - | - | -
ANS2: anthranilate synthase 2 | chorismate + Ammonium → anthranilate + H2O + H+ + Pyruvate | cytosol | 4.1.3.27 | (BD10_RS14825 and BD10_RS14830) or (WP_000052201.1 or BD10_RS20530) | -
FEDHPNTOR: 5-(2-Formylethyl)-4,6-dihydroxypicolinate: NADP+ Oxidoreductase | 5-(beta-Formylethyl)-4,6-dihydroxypicolinate + H2O + NADP+ ⇌ 5-(beta-Carboxyethyl)-4,6-dihydroxypicolinate + 2 H+ + NADPH | cytosol | - | BD10_RS04065 or WP_000799956.1 | -
FEDHPOR: 5-(2-Formylethyl)-4,6-dihydroxypicolinate: NAD+ Oxidoreductase | 5-(beta-Formylethyl)-4,6-dihydroxypicolinate + H2O + NAD+ ⇌ 5-(beta-Carboxyethyl)-4,6-dihydroxypicolinate + 2 H+ + NADH | cytosol | - | WP_000799956.1 or BD10_RS04065 | -
HMR_4227: Catalase | 2 3-hydroxyanthranilate + 4 O2 → Cinnavalininate + 2 Hydrogen peroxide + 4 H+ + 2 superoxide | cytosol | 1.11.1.6 | BD10_RS20965 or BD10_RS01605 or BD10_RS12825 or WP_000488340.1 | -
PCLAD: Picolinic Acid Decarboxylase | cis,cis-2-amino-3-(3-oxoprop-1-enyl)but-2-enedioate + H+ → 2-aminomuconate 6-semialdehyde(1-) + CO2 | cytosol | 4.1.1.45 | WP_001301499.1 | -